Purine metabolism in Yarrowia lipolytica
Subsystem of v4.1.2 (Halion1/dFBA-Y.lipo), a genome-scale metabolic model of Yarrowia lipolytica. It holds 85 reactions and 52 genes.

reaction | equation | compartment | EC | gene rule | PMID
3',5'-cyclic-nucleotide phosphodiesterase | 3',5'-cyclic dAMP + H2O → dAMP + H+ | cytoplasm | 3.1.4.53 | YALI0A08041g | -
3',5'-cyclic-nucleotide phosphodiesterase | 3',5'-cyclic IMP + H2O → H+ + IMP | cytoplasm | 3.1.4.53 | YALI0A08041g | -
5'-nucleotidase (IMP) | H2O + IMP → inosine + phosphate | cytoplasm | 3.1.3.99 | YALI0E11913g | 12735798
inosine phosphorylase | inosine + phosphate ⇌ alpha-D-ribose 1-phosphate + hypoxanthine | cytoplasm | 2.4.2.1 | YALI0F30129g | 23670538
phosphopentomutase | alpha-D-ribose 1-phosphate ⇌ ribose-5-phosphate | cytoplasm | 5.4.2.2, 5.4.2.7 | YALI0E02090g or YALI0E02244g | -
phosphoribosylpyrophosphate synthetase | ATP + ribose-5-phosphate → AMP + H+ + PRPP | cytoplasm | 2.7.6.1 | (YALI0E32351g and YALI0B00836g) or (YALI0F25047g and YALI0B13552g) | 10212224
adenine phosphoribosyltransferase | adenine + PRPP → AMP + diphosphate | cytoplasm | 2.4.2.7 | YALI0D05797g | 9864350
guanine phosphoribosyltransferase | guanine + PRPP → diphosphate + GMP | cytoplasm | 2.4.2.8 | YALI0E16753g | -
guanylate kinase | ATP + GMP → ADP + GDP | cytoplasm | 2.7.4.8 | YALI0C16434g | -
guanylate kinase (GMP:dATP) | dATP + GMP ⇌ dADP + GDP | cytoplasm | 2.7.4.8 | YALI0C16434g | -
nucleoside diphosphate kinase | ATP + dADP → ADP + dATP | cytoplasm | 2.7.4.6 | YALI0F09229g | -
hypoxanthine phosphoribosyltransferase (Hypoxanthine) | hypoxanthine + PRPP → diphosphate + IMP | cytoplasm | 2.4.2.8 | YALI0E16753g | -
adenylosuccinate synthase | GTP + IMP + L-aspartate → adenylo-succinate + GDP + 2 H+ + phosphate | cytoplasm | 6.3.4.4 | YALI0E28963g | -
adenylosuccinate lyase | adenylo-succinate ⇌ AMP + fumarate | cytoplasm | 4.3.2.2 | YALI0B17402g | -
IMP dehydrogenase | H2O + IMP + NAD → H+ + NADH + xanthosine-5-phosphate | cytoplasm | 1.1.1.205 | YALI0D21530g | 11003640
GMP synthase | ATP + H2O + L-glutamine + xanthosine-5-phosphate → AMP + diphosphate + GMP + 2 H+ + L-glutamate | cytoplasm | 6.3.5.2 | YALI0B16104g | -
inosine monophosphate cyclohydrolase | phosphoribosyl-formamido-carboxamide ⇌ H2O + IMP | cytoplasm | 2.1.2.3, 3.5.4.10 | YALI0D24409g | -
phosphoribosylpyrophosphate amidotransferase | H2O + L-glutamine + PRPP → 5-phosphoribosylamine + diphosphate + L-glutamate | cytoplasm | 2.4.2.14 | YALI0B15304g | -
phosphoribosylglycinamidine synthetase | 5-phosphoribosylamine + ATP + L-glycine → 5-phospho-ribosyl-glycineamide + ADP + H+ + phosphate | cytoplasm | 6.3.3.1, 6.3.4.13 | YALI0F21010g | -
glycinamide ribotide transformylase | 10-formyl-THF + 5-phospho-ribosyl-glycineamide → 5'-phosphoribosyl-N-formylglycineamide + H+ + THF | cytoplasm | 2.1.2.2 | YALI0D03069g | -
5'-phosphoribosylformyl glycinamidine synthetase | 5'-phosphoribosyl-N-formylglycineamide + ATP + H2O + L-glutamine → 5'-phosphoribosyl-N-formylglycineamidine + ADP + H+ + L-glutamate + phosphate | cytoplasm | 6.3.5.3 | YALI0F30019g | -
phopshoribosylaminoimidazole synthetase | 5'-phosphoribosyl-N-formylglycineamidine + ATP → 5'-phosphoribosyl-5-aminoimidazole + ADP + 2 H+ + phosphate | cytoplasm | 6.3.3.1, 6.3.4.13 | YALI0F21010g | -
phosphoribosylaminoimidazole-carboxylase | 5'-phosphoribosyl-5-aminoimidazole + ATP + CO2 + H2O → ADP + H+ + phosphate + phosphoribosyl-carboxy-aminoimidazole | cytoplasm | 4.1.1.21 | YALI0B23188g | -
phosphoribosyl amino imidazolesuccinocarbozamide synthetase | ATP + L-aspartate + phosphoribosyl-carboxy-aminoimidazole → 5'-phosphoribosyl-4-(N-succinocarboxamide)-5-aminoimidazole + ADP + H+ + phosphate | cytoplasm | 6.3.2.6 | YALI0E33033g | -
adenylosuccinate lyase (AICAR) | 5'-phosphoribosyl-4-(N-succinocarboxamide)-5-aminoimidazole → AICAR + fumarate | cytoplasm | 4.3.2.2 | YALI0B17402g | -
phosphoribosylaminoimidazolecarboxamide formyltransferase | 10-formyl-THF + AICAR ⇌ phosphoribosyl-formamido-carboxamide + THF | cytoplasm | 2.1.2.3, 3.5.4.10 | YALI0D24409g | -
glycinamide ribonucleotide transformylase | 5-phospho-ribosyl-glycineamide + ATP + formate → 5'-phosphoribosyl-N-formylglycineamide + ADP + phosphate | cytoplasm | 2.1.2.- | YALI0B23188g | -
guanosine phosphorylase | guanosine + phosphate ⇌ alpha-D-ribose 1-phosphate + guanine | cytoplasm | 2.4.2.1 | YALI0F30129g | 23670538
guanine deaminase | guanine + H+ + H2O → 9H-xanthine + ammonium | cytoplasm | 3.5.4.3 | YALI0E25740g | 15565584
xanthine dehydrogenase | 9H-xanthine + H2O + NAD → H+ + NADH + urate | cytoplasm | 1.17.1.4 | YALI0A06974g | -
urate oxidase | H2O + oxygen + urate → hydrogen peroxide + 5-hydroxyisourate | cytoplasm | 1.7.3.3 | YALI0F09251g | -
hydroxyisourate hydrolase | H2O + 5-hydroxyisourate → OHCU | cytoplasm | 3.5.2.17 | YALI0F22605g | -
OHCU decarboxylase | OHCU ⇌ allantoin + CO2 | cytoplasm | 4.1.1.97 | YALI0A01111g | -
allantoinase, reaction | allantoin + H2O ⇌ allantoate + H+ | cytoplasm | 3.5.2.5 | YALI0F23243g | 4604238
allantoate amidinohydrolase | allantoate + H2O ⇌ urea + ureidoglycolic acid | cytoplasm | 3.5.3.4 | YALI0D18337g | 4604238
ureidoglycolate hydrolase | 2 H+ + H2O + ureidoglycolic acid → 2 ammonium + CO2 + glyoxylate | cytoplasm | 4.3.2.3 | YALI0F06710g | 1776360
3',5'-cyclic-nucleotide phosphodiesterase | 3',5'-cyclic CMP + H2O → CMP + H+ | cytoplasm | 3.1.4.53 | YALI0A08041g | -
adenosine kinase | adenosine + ATP → ADP + AMP + H+ | cytoplasm | 2.7.1.20 | YALI0F23463g | -
adenosine monophosphate deaminase | AMP + H+ + H2O → ammonium + IMP | cytoplasm | 3.5.4.6 | YALI0E11495g | -
adenylate cyclase | ATP → 3',5'-cyclic AMP + diphosphate | cytoplasm | 4.6.1.1 | YALI0B18759g | -
3',5'-cyclic-nucleotide phosphodiesterase | 3',5'-cyclic AMP + H2O → AMP + H+ | cytoplasm | 3.1.4.17, 3.1.4.53 | YALI0A08041g or YALI0E32527g | -
adenylate kinase | AMP + ATP → 2 ADP | cytoplasm | 2.7.4.3 | YALI0B00704g | -
adenylate kinase | AMP + ATP → 2 ADP | mitochondrion | 2.7.4.10 | YALI0F26521g | -
adenylate kinase (GTP) | AMP + GTP ⇌ ADP + GDP | mitochondrion | 2.7.4.10 | YALI0F26521g | -
ATP adenylyltransferase | ADP + ATP + H+ → P(1),P(4)-bis(5'-adenosyl) tetraphosphate + phosphate | cytoplasm | 2.7.7.5, 2.7.7.53 | YALI0F30349g | -
Ap4A hydrolase | H2O + P(1),P(4)-bis(5'-adenosyl) tetraphosphate ⇌ 2 ADP + 2 H+ | cytoplasm | 3.6.1.29 | YALI0E32736g | -
ATPase, cytosolic | ATP [cytoplasm] + H2O [cytoplasm] → ADP [cytoplasm] + H+ [extracellular] + phosphate [cytoplasm] | several | 3.6.1.5, 3.6.3.6 | YALI0B22066g | 10409709
nucleoside diphosphatase | ADP + H2O → AMP + H+ + phosphate | cytoplasm | 3.6.1.5 | YALI0C19712g | 10409709
nucleoside diphosphatase | GDP + H2O → GMP + H+ + phosphate | cytoplasm | 3.6.1.5 | YALI0C19712g | 10409709
nucleoside diphosphatase | H2O + UDP → H+ + phosphate + UMP | cytoplasm | 3.6.1.5 | YALI0C19712g | 10409709
nucleoside diphosphate kinase | ATP + dTDP → ADP + dTTP | cytoplasm | 2.7.4.6 | YALI0F09229g | -
nucleoside diphosphate kinase | ATP + GDP → ADP + GTP | cytoplasm | 2.7.4.6 | YALI0F09229g | -
nucleoside diphosphate kinase | ATP + dIDP ⇌ ADP + dITP | cytoplasm | 2.7.4.6 | YALI0F09229g | -
2'-Deoxyinosine-5'-triphosphate pyrophosphohydrolase | dITP + H2O → diphosphate + H+ + 2'-deoxyinosine-5-phosphate | cytoplasm | 3.6.1.19 | YALI0B22924g | -
nucleoside diphosphate kinase | ATP + dUDP ⇌ ADP + dUTP | cytoplasm | 2.7.4.6 | YALI0F09229g | -
nucleoside triphosphatase | GTP + H2O → GDP + H+ + phosphate | cytoplasm | 3.6.1.5 | YALI0C19712g | 10409709
nucleoside-diphosphate kinase (ATP:UDP) | ATP + UDP → ADP + UTP | cytoplasm | 2.7.4.6 | YALI0F09229g | -
nucleoside triphosphatase | H2O + UTP → H+ + phosphate + UDP | cytoplasm | 3.6.1.5 | YALI0C19712g | 10409709
phosphoglucomutase | D-glucose 6-phosphate ⇌ D-glucose 1-phosphate | cytoplasm | 5.4.2.2 | YALI0E02090g | 18042468, 8119301
purine-nucleoside phosphorylase | nicotinamide ribose + phosphate → alpha-D-ribose 1-phosphate + H+ + nicotinamide | cytoplasm | 2.4.2.1, 2.4.2.28, 3.2.2.3 | YALI0F03597g and YALI0B13420g and YALI0F30129g | 17482543
guanosine phosphorylase | guanosine + phosphate ⇌ alpha-D-ribose 1-phosphate + guanine | mitochondrion | 2.4.2.1 | YALI0F30129g | 23670538
pyruvate kinase | ADP + H+ + phosphoenolpyruvate → ATP + pyruvate | cytoplasm | 2.7.1.40 | YALI0F09185g | 6185493
ribonucleotide reductase | ADP + TRX1 → dADP + H2O + TRX1 disulphide | cytoplasm | 1.17.4.1 | YALI0B03630g or YALI0D03333g or YALI0F31735g | -
ribonucleotide reductase | ADP + TRX1 → dADP + H2O + TRX1 disulphide | nucleus | 1.17.4.1 | YALI0B03630g or YALI0D03333g or YALI0F31735g | -
ribonucleotide reductase | CDP + TRX1 → dCDP + H2O + TRX1 disulphide | nucleus | 1.17.4.1 | YALI0B03630g or YALI0D03333g or YALI0F31735g | -
ribonucleotide reductase | GDP + TRX1 → dGDP + H2O + TRX1 disulphide | cytoplasm | 1.17.4.1 | YALI0B03630g or YALI0D03333g or YALI0F31735g | -
deoxyguanylate kinase (dGMP:ATP) | ATP + dGMP ⇌ ADP + dGDP | cytoplasm | 2.7.4.8 | YALI0C16434g | -
nucleoside diphosphate kinase | ATP + dGDP → ADP + dGTP | cytoplasm | 2.7.4.6 | YALI0F09229g | -
2'-Deoxyguanosine 5'-triphosphate diphosphohydrolase | dGTP + H2O → dGMP + diphosphate + H+ | cytoplasm | 3.6.1.19 | YALI0B22924g | -
ribonucleotide reductase | GDP + TRX1 → dGDP + H2O + TRX1 disulphide | nucleus | 1.17.4.1 | YALI0B03630g or YALI0D03333g or YALI0F31735g | -
sulfate adenylyltransferase | ATP + H+ + sulphate → 5'-adenylyl sulfate + diphosphate | cytoplasm | 2.7.7.4 | YALI0B08184g | 197388
adenylyl-sulfate kinase | 5'-adenylyl sulfate + ATP → 3'-phospho-5'-adenylyl sulfate + ADP + H+ | cytoplasm | 2.7.1.25 | YALI0E00418g | 1654509
ADP-ribose ribophosphohydrolase | H2O + ADP-ribose → AMP + 2 H+ + ribose-5-phosphate | cytoplasm | 3.6.1.13 | YALI0F26125g | -
GTP diphosphohydrolase (diphosphate-forming); | GTP + H2O → diphosphate + GMP + H+ | cytoplasm | 3.6.1.19 | YALI0B22924g | -
GTP diphosphate-lyase (cyclizing; 3',5'-cyclic-GMP-forming) | GTP + H2O → 3',5'-cyclic GMP + diphosphate + H+ | cytoplasm | 4.6.1.1 | YALI0B18759g | -
3',5'-cyclic-nucleotide phosphodiesterase | 3',5'-cyclic GMP + H2O → GMP + H+ | cytoplasm | 3.1.4.53 | YALI0A08041g | -
nucleoside diphosphatase | CDP + H2O → CMP + H+ + phosphate | cytoplasm | 3.6.1.5 | YALI0C19712g | -
nucleoside diphosphatase | H2O + IDP → H+ + IMP + phosphate | cytoplasm | 3.6.1.5 | YALI0C19712g | -
nucleoside diphosphate kinase | ATP + CDP → ADP + CTP | cytoplasm | 2.7.4.6 | YALI0F09229g | -
nucleoside triphosphatase | CTP + H2O → CDP + H+ + phosphate | cytoplasm | 3.6.1.5 | YALI0C19712g | -
ribonucleotide reductase | CDP + TRX1 → dCDP + H2O + TRX1 disulphide | cytoplasm | 1.17.4.1 | YALI0B03630g or YALI0D03333g or YALI0F31735g | -
nucleoside diphosphate kinase | ATP + dCDP → ADP + dCTP | cytoplasm | 2.7.4.6 | YALI0F09229g | -
nucleoside diphosphate kinase | ATP + IDP → ADP + ITP | cytoplasm | 2.7.4.6 | YALI0F09229g | -
nucleoside triphosphatase | H2O + ITP → H+ + IDP + phosphate | cytoplasm | 3.6.1.5 | YALI0C19712g | -
Inosine 5'-triphosphate pyrophosphohydrolase | H2O + ITP → diphosphate + H+ + IMP | cytoplasm | 3.6.1.19 | YALI0B22924g | -